ATLASmodel_new (apachecolab/GEM-Generation-Pipeline): Reactions with no subsystem (part 111 of 453)
Organism: an organism or community that the file does not name
133845 reactions.

24544. R28427
   D-Glucose + 1,2,3,6-Tetrakis-O-galloyl-beta-D-glucose <=> 1-O-Galloyl-beta-D-glucose + 1-O,2-O,6-O-Trigalloyl-beta-D-glucose

24545. R28433
   D-Glucose + 1-O,2-O,6-O-Trigalloyl-beta-D-glucose <=> 1-O-Galloyl-beta-D-glucose + 1-O,6-O-Digalloyl-beta-D-glucose

24546. R28435
   D-Glucose + Pentagalloylglucose <=> 1-O-Galloyl-beta-D-glucose + 1,2,3,4-Tetragalloyl-alpha-D-glucose

24547. R28482
   D-Glucose + Epigallocatechin 3-gallate <=> 1-O-Galloyl-beta-D-glucose + (+)-Gallocatechin

24548. R28490
   D-Glucose + Casuarictin <=> 1-O-Galloyl-beta-D-glucose + Pedunculagin

24549. R28491
   D-Glucose + Eugeniin <=> 1-O-Galloyl-beta-D-glucose + Tellimagrandin I

24550. R28501
   D-Glucose + Theogallin <=> Quinate + 1-O-Galloyl-beta-D-glucose

24551. R28504
   D-Glucose + n-Propyl gallate <=> 1-O-Galloyl-beta-D-glucose + Propane-1-ol

24552. R31311
   Quinate + 1-O,6-O-Digalloyl-beta-D-glucose <=> 1-O-Galloyl-beta-D-glucose + Theogallin

24553. R35388
   1-O-Galloyl-beta-D-glucose + Gallotannin <=> 2 1-O,6-O-Digalloyl-beta-D-glucose

24554. R19467
   2 NADPH + Oxygen + H+ + 1-O,2-O,6-O-Trigalloyl-beta-D-glucose <=> H2O + 2 NADP+|NADP|Nicotinamideadenine dinucleotide phosphate|beta-Nicotinamideadenine dinucleotide phosphate|TPN|Triphosphopyridinenucleotide| + Gallate + 1-O,6-O-Digalloyl-beta-D-glucose

24555. R19495
   2 NADPH + Oxygen + H+ + 1,2,3,6-Tetrakis-O-galloyl-beta-D-glucose <=> H2O + 2 NADP+|NADP|Nicotinamideadenine dinucleotide phosphate|beta-Nicotinamideadenine dinucleotide phosphate|TPN|Triphosphopyridinenucleotide| + Gallate + Gallotannin

24556. R19496
   2 NADPH + Oxygen + H+ + 1,2,3,6-Tetrakis-O-galloyl-beta-D-glucose <=> H2O + 2 NADP+|NADP|Nicotinamideadenine dinucleotide phosphate|beta-Nicotinamideadenine dinucleotide phosphate|TPN|Triphosphopyridinenucleotide| + Gallate + 1-O,2-O,6-O-Trigalloyl-beta-D-glucose

24557. R19506
   2 NADPH + Oxygen + H+ + Pentagalloylglucose <=> H2O + 2 NADP+|NADP|Nicotinamideadenine dinucleotide phosphate|beta-Nicotinamideadenine dinucleotide phosphate|TPN|Triphosphopyridinenucleotide| + Gallate + 1,2,3,6-Tetrakis-O-galloyl-beta-D-glucose

24558. R19507
   2 NADPH + Oxygen + H+ + Pentagalloylglucose <=> H2O + 2 NADP+|NADP|Nicotinamideadenine dinucleotide phosphate|beta-Nicotinamideadenine dinucleotide phosphate|TPN|Triphosphopyridinenucleotide| + Gallate + 1,2,3,4-Tetragalloyl-alpha-D-glucose

24559. R25568
   S-Adenosyl-L-homocysteine|S-Adenosylhomocysteine| + 3-O-Methylgallate <=> S-Adenosyl-L-methionine|S-Adenosylmethionine|AdoMet|SAM| + Gallate

24560. R26366
   5,6,7,8-Tetrahydromethanopterin|H4MPT|Tetrahydromethanopterin| + 3-O-Methylgallate <=> Gallate + 5-Methyl-5,6,7,8-tetrahydromethanopterin|5-Methyltetrahydromethanopterin|5-Methyl-H4MPT|

24561. R31302
   Quinate + Digallate <=> Gallate + Theogallin

24562. R35391
   1-O-Galloyl-beta-D-glucose + Digallate <=> Gallate + 1-O,6-O-Digalloyl-beta-D-glucose

24563. R35853
   Gallate + Gallotannin <=> Digallate + 1-O,6-O-Digalloyl-beta-D-glucose

24564. R35854
   Gallate + 4-o-Galloylbergenin <=> Digallate + Bergenin

24565. R35855
   Gallate + 11-o-Galloylbergenin <=> Digallate + Bergenin

24566. R35856
   Gallate + 1,2,3,6-Tetrakis-O-galloyl-beta-D-glucose <=> Digallate + Gallotannin

24567. R35857
   Gallate + 1,2,3,6-Tetrakis-O-galloyl-beta-D-glucose <=> Digallate + 1-O,2-O,6-O-Trigalloyl-beta-D-glucose

24568. R35858
   Gallate + 1-O,2-O,6-O-Trigalloyl-beta-D-glucose <=> Digallate + 1-O,6-O-Digalloyl-beta-D-glucose

24569. R35859
   Gallate + Pentagalloylglucose <=> Digallate + 1,2,3,6-Tetrakis-O-galloyl-beta-D-glucose

24570. R35860
   Gallate + Pentagalloylglucose <=> Digallate + 1,2,3,4-Tetragalloyl-alpha-D-glucose

24571. R35861
   Gallate + Epigallocatechin 3-gallate <=> Digallate + (+)-Gallocatechin

24572. R35862
   Gallate + Casuarictin <=> Digallate + Pedunculagin

24573. R35863
   Gallate + Eugeniin <=> Digallate + Tellimagrandin I

24574. R35864
   Gallate + n-Propyl gallate <=> Digallate + Propane-1-ol

24575. R126788
   H2O + Digallate <=> 2 Gallate

24576. R42853
   ADP + 1-O-Galloyl-beta-D-glucose <=> ADP-glucose + Gallate

24577. R43566
   GDP-mannose + Gallate <=> GDP + 1-O-Galloyl-beta-D-glucose

24578. R35389
   1-O-Galloyl-beta-D-glucose + 4-o-Galloylbergenin <=> 1-O,6-O-Digalloyl-beta-D-glucose + Bergenin

24579. R31275
   Quinate + Gallotannin <=> 1-O,6-O-Digalloyl-beta-D-glucose + Theogallin

24580. R31312
   Quinate + 1-O,2-O,6-O-Trigalloyl-beta-D-glucose <=> 1-O,6-O-Digalloyl-beta-D-glucose + Theogallin

24581. R35390
   1-O-Galloyl-beta-D-glucose + 11-o-Galloylbergenin <=> 1-O,6-O-Digalloyl-beta-D-glucose + Bergenin

24582. R35392
   1-O-Galloyl-beta-D-glucose + 1,2,3,6-Tetrakis-O-galloyl-beta-D-glucose <=> 1-O,6-O-Digalloyl-beta-D-glucose + Gallotannin

24583. R31309
   Quinate + 1,2,3,6-Tetrakis-O-galloyl-beta-D-glucose <=> Theogallin + Gallotannin

24584. R39391
   Gallotannin <=> 1-O,2-O,6-O-Trigalloyl-beta-D-glucose

24585. R31310
   Quinate + 1,2,3,6-Tetrakis-O-galloyl-beta-D-glucose <=> 1-O,2-O,6-O-Trigalloyl-beta-D-glucose + Theogallin

24586. R35393
   1-O-Galloyl-beta-D-glucose + 1,2,3,6-Tetrakis-O-galloyl-beta-D-glucose <=> 1-O,6-O-Digalloyl-beta-D-glucose + 1-O,2-O,6-O-Trigalloyl-beta-D-glucose

24587. R35394
   1-O-Galloyl-beta-D-glucose + 1-O,2-O,6-O-Trigalloyl-beta-D-glucose <=> 2 1-O,6-O-Digalloyl-beta-D-glucose

24588. R35395
   1-O-Galloyl-beta-D-glucose + Pentagalloylglucose <=> 1-O,6-O-Digalloyl-beta-D-glucose + 1,2,3,6-Tetrakis-O-galloyl-beta-D-glucose

24589. R35396
   1-O-Galloyl-beta-D-glucose + Pentagalloylglucose <=> 1-O,6-O-Digalloyl-beta-D-glucose + 1,2,3,4-Tetragalloyl-alpha-D-glucose

24590. R35397
   1-O-Galloyl-beta-D-glucose + Epigallocatechin 3-gallate <=> 1-O,6-O-Digalloyl-beta-D-glucose + (+)-Gallocatechin

24591. R35398
   1-O-Galloyl-beta-D-glucose + Casuarictin <=> 1-O,6-O-Digalloyl-beta-D-glucose + Pedunculagin

24592. R35399
   1-O-Galloyl-beta-D-glucose + Eugeniin <=> 1-O,6-O-Digalloyl-beta-D-glucose + Tellimagrandin I

24593. R35400
   1-O-Galloyl-beta-D-glucose + n-Propyl gallate <=> 1-O,6-O-Digalloyl-beta-D-glucose + Propane-1-ol

24594. R39392
   1-O,6-O-Digalloyl-beta-D-glucose + 4-o-Galloylbergenin <=> 1-O,2-O,6-O-Trigalloyl-beta-D-glucose + Bergenin

24595. R39394
   1-O,6-O-Digalloyl-beta-D-glucose + 11-o-Galloylbergenin <=> 1-O,2-O,6-O-Trigalloyl-beta-D-glucose + Bergenin

24596. R39396
   1-O,6-O-Digalloyl-beta-D-glucose + 1,2,3,6-Tetrakis-O-galloyl-beta-D-glucose <=> 1-O,2-O,6-O-Trigalloyl-beta-D-glucose + Gallotannin

24597. R39393
   1-O,6-O-Digalloyl-beta-D-glucose + 4-o-Galloylbergenin <=> Bergenin + Gallotannin

24598. R39395
   1-O,6-O-Digalloyl-beta-D-glucose + 11-o-Galloylbergenin <=> Bergenin + Gallotannin

24599. R39398
   1-O,6-O-Digalloyl-beta-D-glucose + 1,2,3,6-Tetrakis-O-galloyl-beta-D-glucose <=> 2 Gallotannin

24600. R39401
   1-O,6-O-Digalloyl-beta-D-glucose + Pentagalloylglucose <=> 1,2,3,6-Tetrakis-O-galloyl-beta-D-glucose + Gallotannin

24601. R39402
   1-O,6-O-Digalloyl-beta-D-glucose + Pentagalloylglucose <=> 1,2,3,4-Tetragalloyl-alpha-D-glucose + Gallotannin

24602. R39404
   1-O,6-O-Digalloyl-beta-D-glucose + Epigallocatechin 3-gallate <=> (+)-Gallocatechin + Gallotannin

24603. R39406
   1-O,6-O-Digalloyl-beta-D-glucose + Casuarictin <=> Pedunculagin + Gallotannin

24604. R39408
   1-O,6-O-Digalloyl-beta-D-glucose + Eugeniin <=> Tellimagrandin I + Gallotannin

24605. R39410
   1-O,6-O-Digalloyl-beta-D-glucose + n-Propyl gallate <=> Propane-1-ol + Gallotannin

24606. R39860
   2 1,2,3,6-Tetrakis-O-galloyl-beta-D-glucose <=> Pentagalloylglucose + Gallotannin

24607. R39861
   1,2,3,6-Tetrakis-O-galloyl-beta-D-glucose + Propane-1-ol <=> n-Propyl gallate + Gallotannin

24608. R39862
   1,2,3,6-Tetrakis-O-galloyl-beta-D-glucose + Tellimagrandin I <=> Eugeniin + Gallotannin

24609. R39863
   1,2,3,6-Tetrakis-O-galloyl-beta-D-glucose + 1,2,3,4-Tetragalloyl-alpha-D-glucose <=> Pentagalloylglucose + Gallotannin

24610. R39864
   1,2,3,6-Tetrakis-O-galloyl-beta-D-glucose + Bergenin <=> Gallotannin + 4-o-Galloylbergenin

24611. R39865
   1,2,3,6-Tetrakis-O-galloyl-beta-D-glucose + Bergenin <=> Gallotannin + 11-o-Galloylbergenin

24612. R39866
   1,2,3,6-Tetrakis-O-galloyl-beta-D-glucose + Pedunculagin <=> Casuarictin + Gallotannin

24613. R39867
   1,2,3,6-Tetrakis-O-galloyl-beta-D-glucose + (+)-Gallocatechin <=> Epigallocatechin 3-gallate + Gallotannin

24614. R126636
   H2O + Gallotannin <=> Gallate + 1-O,6-O-Digalloyl-beta-D-glucose

24615. R44033
   CDP + 1-O-Galloyl-beta-D-glucose <=> CDP-glucose + Gallate

24616. R44485
   dTDP + 1-O-Galloyl-beta-D-glucose <=> dTDP-glucose + Gallate

24617. R44994
   NDP + 1-O-Galloyl-beta-D-glucose <=> Gallate + NDP-hexose

24618. R45293
   1-O-Galloyl-beta-D-glucose + di-trans,poly-cis-Undecaprenyl diphosphate <=> Gallate + alpha-D-Galactosyl-diphosphoundecaprenol

24619. R126642
   H2O + 4-o-Galloylbergenin <=> Gallate + Bergenin

24620. R126643
   H2O + 11-o-Galloylbergenin <=> Gallate + Bergenin

24621. R126727
   H2O + Casuarictin <=> Gallate + Pedunculagin

24622. R126767
   D-Glucose + Gallate <=> H2O + 1-O-Galloyl-beta-D-glucose

24623. R126879
   H2O + 1-O,6-O-Digalloyl-beta-D-glucose <=> 1-O-Galloyl-beta-D-glucose + Gallate

24624. R126921
   H2O + 1-O,2-O,6-O-Trigalloyl-beta-D-glucose <=> Gallate + 1-O,6-O-Digalloyl-beta-D-glucose

24625. R126924
   H2O + 1,2,3,6-Tetrakis-O-galloyl-beta-D-glucose <=> Gallate + Gallotannin

24626. R126925
   H2O + 1,2,3,6-Tetrakis-O-galloyl-beta-D-glucose <=> Gallate + 1-O,2-O,6-O-Trigalloyl-beta-D-glucose

24627. R126928
   H2O + Pentagalloylglucose <=> Gallate + 1,2,3,6-Tetrakis-O-galloyl-beta-D-glucose

24628. R126929
   H2O + Pentagalloylglucose <=> Gallate + 1,2,3,4-Tetragalloyl-alpha-D-glucose

24629. R127036
   H2O + Epigallocatechin 3-gallate <=> Gallate + (+)-Gallocatechin

24630. R127065
   H2O + Eugeniin <=> Gallate + Tellimagrandin I

24631. R127081
   H2O + n-Propyl gallate <=> Gallate + Propane-1-ol

24632. R127083
   H2O + Theogallin <=> Quinate + Gallate

24633. R129157
   H2O + Turgorin <=> D-Galactose 6-sulfate + Gallate

24634. R17839
   2 NADPH + Oxygen + H+ + Prebetanin <=> H2O + 2 NADP+|NADP|Nicotinamideadenine dinucleotide phosphate|beta-Nicotinamideadenine dinucleotide phosphate|TPN|Triphosphopyridinenucleotide| + D-Galactose 6-sulfate + Betanidin

24635. R10251
   NADPH + H+ + 3',5'-Cyclic GMP <=> NADP+|NADP|Nicotinamideadenine dinucleotide phosphate|beta-Nicotinamideadenine dinucleotide phosphate|TPN|Triphosphopyridinenucleotide| + Ammonia + 3',5'-Cyclic IMP

24636. R12512
   NADPH + Oxygen + H+ + Fluorobenzene <=> NADP+|NADP|Nicotinamideadenine dinucleotide phosphate|beta-Nicotinamideadenine dinucleotide phosphate|TPN|Triphosphopyridinenucleotide| + 1-Fluorocyclohexadiene-cis,cis-1,2-diol

24637. R131757
   2-Fluorocyclohexadiene-cis,cis-1,2-diol-1-carboxylate <=> CO2 + 1-Fluorocyclohexadiene-cis,cis-1,2-diol

24638. R132835
   1-Fluorocyclohexadiene-cis,cis-1,2-diol <=> Hydrogen peroxide|H2O2|Oxydol| + Fluorobenzene

24639. R9690
   Oxygen + Eicosanoyl-CoA <=> Hydrogen peroxide|H2O2|Oxydol| + Icosenoyl-CoA

24640. R21478
   NADH|DPNH|Reducednicotinamide adenine dinucleotide| + Oxygen + H+ + Icosenoyl-CoA <=> 2 H2O + NAD+|NAD|Nicotinamideadenine dinucleotide|DPN|Diphosphopyridinenucleotide|Nadide| + (11Z,14Z)-Icosadienoyl-CoA

24641. R117689
   Acetyl-CoA|Acetylcoenzyme A| + Icosadienoic acid <=> Acetate + (11Z,14Z)-Icosadienoyl-CoA

24642. R117902
   Succinyl-CoA + Icosadienoic acid <=> Succinate + (11Z,14Z)-Icosadienoyl-CoA

24643. R118033
   Carboxylate + (11Z,14Z)-Icosadienoyl-CoA <=> Acyl-CoA|Acylcoenzyme A| + Icosadienoic acid

24644. R21474
   NADH|DPNH|Reducednicotinamide adenine dinucleotide| + Oxygen + H+ + Icosenoic acid <=> 2 H2O + NAD+|NAD|Nicotinamideadenine dinucleotide|DPN|Diphosphopyridinenucleotide|Nadide| + Icosadienoic acid

24645. R118190
   Malonate + (11Z,14Z)-Icosadienoyl-CoA <=> Malonyl-CoA + Icosadienoic acid

24646. R118301
   beta-Alanyl-CoA + Icosadienoic acid <=> beta-Alanine + (11Z,14Z)-Icosadienoyl-CoA

24647. R118417
   Propanoyl-CoA + Icosadienoic acid <=> Propanoate + (11Z,14Z)-Icosadienoyl-CoA

24648. R118523
   Biotinyl-CoA + Icosadienoic acid <=> Biotin + (11Z,14Z)-Icosadienoyl-CoA

24649. R118093
   Carboxylate + Biotinyl-CoA <=> Acyl-CoA|Acylcoenzyme A| + Biotin

24650. R118203
   Malonate + Biotinyl-CoA <=> Malonyl-CoA + Biotin

24651. R118359
   Biotin + beta-Alanyl-CoA <=> beta-Alanine + Biotinyl-CoA

24652. R118429
   Propanoyl-CoA + Biotin <=> Propanoate + Biotinyl-CoA

24653. R118512
   Biotinyl-CoA + Adipate <=> Biotin + Adipyl-CoA

24654. R21420
   NADH|DPNH|Reducednicotinamide adenine dinucleotide| + Oxygen + H+ + Adipyl-CoA <=> 2 H2O + NAD+|NAD|Nicotinamideadenine dinucleotide|DPN|Diphosphopyridinenucleotide|Nadide| + 5-Carboxy-2-pentenoyl-CoA

24655. R131739
   5-Carboxy-2-pentenoyl-CoA <=> CO2 + Pent-2-enoyl-CoA

24656. R21531
   NADH|DPNH|Reducednicotinamide adenine dinucleotide| + Oxygen + H+ + Pentanoyl-CoA <=> 2 H2O + NAD+|NAD|Nicotinamideadenine dinucleotide|DPN|Diphosphopyridinenucleotide|Nadide| + Pent-2-enoyl-CoA

24657. R25496
   S-Adenosyl-L-methionine|S-Adenosylmethionine|AdoMet|SAM| + Crotonoyl-CoA <=> S-Adenosyl-L-homocysteine|S-Adenosylhomocysteine| + Pent-2-enoyl-CoA

24658. R25658
   S-Adenosyl-L-methionine|S-Adenosylmethionine|AdoMet|SAM| + Pent-2-enoyl-CoA <=> S-Adenosyl-L-homocysteine|S-Adenosylhomocysteine| + trans-Hex-2-enoyl-CoA

24659. R23809
   S-Adenosyl-L-methionine|S-Adenosylmethionine|AdoMet|SAM| + 1,4-Naphthoquinone <=> S-Adenosyl-L-homocysteine|S-Adenosylhomocysteine| + H+ + Menadione

24660. R23813
   S-Adenosyl-L-methionine|S-Adenosylmethionine|AdoMet|SAM| + Acetone cyanohydrin <=> S-Adenosyl-L-homocysteine|S-Adenosylhomocysteine| + H+ + (2R)-2-Hydroxy-2-methylbutanenitrile

24661. R25678
   S-Adenosyl-L-methionine|S-Adenosylmethionine|AdoMet|SAM| + Acetone cyanohydrin <=> S-Adenosyl-L-homocysteine|S-Adenosylhomocysteine| + (2R)-2-Hydroxy-2-methylbutanenitrile

24662. R43056
   ADP + Lotaustralin <=> ADP-glucose + (2R)-2-Hydroxy-2-methylbutanenitrile

24663. R43732
   GDP-mannose + (2R)-2-Hydroxy-2-methylbutanenitrile <=> GDP + Lotaustralin

24664. R25595
   S-Adenosyl-L-methionine|S-Adenosylmethionine|AdoMet|SAM| + Linamarin <=> S-Adenosyl-L-homocysteine|S-Adenosylhomocysteine| + Lotaustralin

24665. R23815
   S-Adenosyl-L-methionine|S-Adenosylmethionine|AdoMet|SAM| + Dodecanoic acid <=> S-Adenosyl-L-homocysteine|S-Adenosylhomocysteine| + H+ + Tridecanoic acid

24666. R25092
   S-Adenosyl-L-methionine|S-Adenosylmethionine|AdoMet|SAM| + Tridecanoic acid <=> S-Adenosyl-L-homocysteine|S-Adenosylhomocysteine| + Tetradecanoic acid

24667. R23816
   S-Adenosyl-L-methionine|S-Adenosylmethionine|AdoMet|SAM| + Phenylethanolamine <=> S-Adenosyl-L-homocysteine|S-Adenosylhomocysteine| + H+ + (+)-Norephedrine

24668. R14645
   NADPH + Oxygen + H+ + Amphetamine <=> H2O + NADP+|NADP|Nicotinamideadenine dinucleotide phosphate|beta-Nicotinamideadenine dinucleotide phosphate|TPN|Triphosphopyridinenucleotide| + (+)-Norephedrine

24669. R16720
   NADH|DPNH|Reducednicotinamide adenine dinucleotide| + Oxygen + H+ + (+)-Norephedrine <=> H2O + NAD+|NAD|Nicotinamideadenine dinucleotide|DPN|Diphosphopyridinenucleotide|Nadide| + Metaraminol

24670. R16025
   NADH|DPNH|Reducednicotinamide adenine dinucleotide| + Oxygen + H+ + 2-Methylpropyl glucosinolate <=> H2O + NAD+|NAD|Nicotinamideadenine dinucleotide|DPN|Diphosphopyridinenucleotide|Nadide| + Glucoconringiin

24671. R16026
   NADH|DPNH|Reducednicotinamide adenine dinucleotide| + Oxygen + H+ + 2-Methylbutyl glucosinolate <=> H2O + NAD+|NAD|Nicotinamideadenine dinucleotide|DPN|Diphosphopyridinenucleotide|Nadide| + Glucocleomin

24672. R16029
   NADH|DPNH|Reducednicotinamide adenine dinucleotide| + Oxygen + H+ + (25R)-3alpha,7alpha-Dihydroxy-5beta-cholestanoyl-CoA <=> H2O + NAD+|NAD|Nicotinamideadenine dinucleotide|DPN|Diphosphopyridinenucleotide|Nadide| + 3alpha,7alpha,12alpha-Trihydroxy-5beta-cholestanoyl-CoA

24673. R16030
   NADH|DPNH|Reducednicotinamide adenine dinucleotide| + Oxygen + H+ + (25R)-3alpha,7alpha-Dihydroxy-5beta-cholestanoyl-CoA <=> H2O + NAD+|NAD|Nicotinamideadenine dinucleotide|DPN|Diphosphopyridinenucleotide|Nadide| + 3alpha,7alpha,24-Trihydroxy-5beta-cholestanoyl-CoA

24674. R16031
   NADH|DPNH|Reducednicotinamide adenine dinucleotide| + Oxygen + H+ + Alanylclavam <=> H2O + NAD+|NAD|Nicotinamideadenine dinucleotide|DPN|Diphosphopyridinenucleotide|Nadide| + 8-Hydroxyalanylclavam

24675. R13802
   NADPH + Oxygen + H+ + Alanylclavam <=> H2O + NADP+|NADP|Nicotinamideadenine dinucleotide phosphate|beta-Nicotinamideadenine dinucleotide phosphate|TPN|Triphosphopyridinenucleotide| + 8-Hydroxyalanylclavam

24676. R20222
   Oxygen + 2 H+ + Alanylclavam <=> H2O + 8-Hydroxyalanylclavam

24677. R27370
   Orthophosphate + Clavamycin E <=> Alanylphosphate + 8-Hydroxyalanylclavam

24678. R129650
   H2O + Clavamycin D <=> L-Valine + 8-Hydroxyalanylclavam

24679. R129651
   H2O + Clavamycin E <=> L-Alanine + 8-Hydroxyalanylclavam

24680. R130216
   H2O + Clavamycin A <=> 2 8-Hydroxyalanylclavam

24681. R133961
   ATP + 2 8-Hydroxyalanylclavam <=> Diphosphate + AMP + Clavamycin A

24682. R134416
   ATP + 2 8-Hydroxyalanylclavam <=> ADP + Orthophosphate + Clavamycin A

24683. R134193
   ATP + L-Alanine + 8-Hydroxyalanylclavam <=> Diphosphate + AMP + Clavamycin E

24684. R134699
   ATP + L-Alanine + 8-Hydroxyalanylclavam <=> ADP + Orthophosphate + Clavamycin E

24685. R134249
   ATP + L-Valine + 8-Hydroxyalanylclavam <=> Diphosphate + AMP + Clavamycin D

24686. R134499
   ATP + L-Valine + 8-Hydroxyalanylclavam <=> ADP + Orthophosphate + Clavamycin D

24687. R11754
   Oxygen + L-Alanine <=> H2O + CO2 + Acetamide

24688. R10094
   FADH2 + Imidazole-4-acetaldehyde + Acetamide <=> H2O + FAD + 4-(beta-Acetylaminoethyl)imidazole

24689. R41575
   Histamine + [Dihydrolipoyllysine-residue acetyltransferase] S-acetyldihydrolipoyllysine <=> Dihydrolipoylprotein + 4-(beta-Acetylaminoethyl)imidazole

24690. R31531
   L-Carnitine + [Dihydrolipoyllysine-residue (2-methylpropanoyl)transferase] S-(3-methylbutanoyl)dihydrolipoyllysine <=> Dihydrolipoylprotein + Isovalerylcarnitine

24691. R23826
   S-Adenosyl-L-methionine|S-Adenosylmethionine|AdoMet|SAM| + O-Butanoylcarnitine <=> S-Adenosyl-L-homocysteine|S-Adenosylhomocysteine| + H+ + Isovalerylcarnitine

24692. R24374
   S-Adenosyl-L-methionine|S-Adenosylmethionine|AdoMet|SAM| + O-Butanoylcarnitine <=> S-Adenosyl-L-homocysteine|S-Adenosylhomocysteine| + Isovalerylcarnitine

24693. R31552
   L-Carnitine + Allyl isovalerate <=> Allyl alcohol + Isovalerylcarnitine

24694. R22202
   2 H+ + trans-3-Chloro-2-propene-1-ol <=> Cl- + Allyl alcohol

24695. R32302
   Ethanol + Allyl isovalerate <=> Allyl alcohol + Ethyl isovalerate

24696. R31721
   L-Carnitine + Ethyl isovalerate <=> Ethanol + Isovalerylcarnitine

24697. R31644
   L-Carnitine + S-(3-Methylbutanoyl)-dihydrolipoamide <=> Dihydrolipoamide + Isovalerylcarnitine

24698. R31681
   L-Carnitine + Castelanone <=> Glaucarubolone + Isovalerylcarnitine

24699. R31720
   L-Carnitine + Isoamyl isovalerate <=> 3-Methylbutanol + Isovalerylcarnitine

24700. R126712
   H2O + Isovalerylcarnitine <=> L-Carnitine + 3-Methylbutanoic acid

24701. R20452
   Oxygen + 2 H+ + 4-Trimethylammoniobutanoate <=> H2O + L-Carnitine

24702. R28008
   CoA|CoenzymeA|CoA-SH| + O-Butanoylcarnitine <=> Butanoyl-CoA + L-Carnitine

24703. R24383
   S-Adenosyl-L-methionine|S-Adenosylmethionine|AdoMet|SAM| + Butanoyl-CoA <=> S-Adenosyl-L-homocysteine|S-Adenosylhomocysteine| + 2-Methylbutanoyl-CoA

24704. R23817
   S-Adenosyl-L-methionine|S-Adenosylmethionine|AdoMet|SAM| + Phenylethanolamine <=> S-Adenosyl-L-homocysteine|S-Adenosylhomocysteine| + H+ + N-Methylphenylethanolamine

24705. R23818
   S-Adenosyl-L-methionine|S-Adenosylmethionine|AdoMet|SAM| + Protein L-cysteine <=> S-Adenosyl-L-homocysteine|S-Adenosylhomocysteine| + H+ + Protein S-methyl-L-cysteine

24706. R23820
   S-Adenosyl-L-methionine|S-Adenosylmethionine|AdoMet|SAM| + Benzene-1,2,4-triol <=> S-Adenosyl-L-homocysteine|S-Adenosylhomocysteine| + H+ + 2,3,5-Trihydroxytoluene

24707. R23823
   S-Adenosyl-L-methionine|S-Adenosylmethionine|AdoMet|SAM| + Cortisol 21-acetate <=> S-Adenosyl-L-homocysteine|S-Adenosylhomocysteine| + H+ + 11beta,17,21-Trihydroxy-2alpha-methylpregn-4-ene-3,20-dione 21-acetate

24708. R24320
   S-Adenosyl-L-methionine|S-Adenosylmethionine|AdoMet|SAM| + Cortisol 21-acetate <=> S-Adenosyl-L-homocysteine|S-Adenosylhomocysteine| + 11beta,17,21-Trihydroxy-2alpha-methylpregn-4-ene-3,20-dione 21-acetate

24709. R23824
   S-Adenosyl-L-methionine|S-Adenosylmethionine|AdoMet|SAM| + Imidazole-4-acetate <=> S-Adenosyl-L-homocysteine|S-Adenosylhomocysteine| + H+ + Methylimidazoleacetic acid

24710. R23825
   S-Adenosyl-L-methionine|S-Adenosylmethionine|AdoMet|SAM| + Methyl ethyl ketone <=> S-Adenosyl-L-homocysteine|S-Adenosylhomocysteine| + H+ + Pentan-2-one

24711. R24366
   S-Adenosyl-L-methionine|S-Adenosylmethionine|AdoMet|SAM| + Pentan-2-one <=> S-Adenosyl-L-homocysteine|S-Adenosylhomocysteine| + Methyl isobutyl ketone

24712. R23920
   S-Adenosyl-L-methionine|S-Adenosylmethionine|AdoMet|SAM| + 3-Methylbutanal <=> S-Adenosyl-L-homocysteine|S-Adenosylhomocysteine| + H+ + Methyl isobutyl ketone

24713. R24611
   S-Adenosyl-L-methionine|S-Adenosylmethionine|AdoMet|SAM| + 3-Methylbutanal <=> S-Adenosyl-L-homocysteine|S-Adenosylhomocysteine| + Methyl isobutyl ketone

24714. R40587
   Acetyl-CoA|Acetylcoenzyme A| + 3-Methylbutanoic acid <=> CoA|CoenzymeA|CoA-SH| + CO2 + Methyl isobutyl ketone

24715. R28009
   CoA|CoenzymeA|CoA-SH| + Sinapoyl malate <=> (S)-Malate + Sinapoyl-CoA

24716. R24185
   S-Adenosyl-L-methionine|S-Adenosylmethionine|AdoMet|SAM| + (S)-Malate <=> S-Adenosyl-L-homocysteine|S-Adenosylhomocysteine| + L-threo-3-Methylmalate

24717. R23827
   S-Adenosyl-L-methionine|S-Adenosylmethionine|AdoMet|SAM| + O-D-Mannosylprotein <=> S-Adenosyl-L-homocysteine|S-Adenosylhomocysteine| + H+ + 3-O-(alpha-D-Mannosyl)-L-threonyl-[protein]

24718. R25538
   S-Adenosyl-L-methionine|S-Adenosylmethionine|AdoMet|SAM| + O-D-Mannosylprotein <=> S-Adenosyl-L-homocysteine|S-Adenosylhomocysteine| + 3-O-(alpha-D-Mannosyl)-L-threonyl-[protein]

24719. R42538
   UDP-glucose + Myosin heavy chain <=> UDP + 3-O-(alpha-D-Mannosyl)-L-threonyl-[protein]

24720. R42788
   ADP + 3-O-(alpha-D-Mannosyl)-L-threonyl-[protein] <=> ADP-glucose + Myosin heavy chain

24721. R25310
   S-Adenosyl-L-methionine|S-Adenosylmethionine|AdoMet|SAM| + Tropomyosin <=> S-Adenosyl-L-homocysteine|S-Adenosylhomocysteine| + Myosin heavy chain

24722. R23828
   S-Adenosyl-L-methionine|S-Adenosylmethionine|AdoMet|SAM| + O-Demethylpuromycin <=> S-Adenosyl-L-homocysteine|S-Adenosylhomocysteine| + H+ + Puromycin

24723. R25539
   S-Adenosyl-L-homocysteine|S-Adenosylhomocysteine| + Puromycin <=> S-Adenosyl-L-methionine|S-Adenosylmethionine|AdoMet|SAM| + O-Demethylpuromycin

24724. R23830
   S-Adenosyl-L-methionine|S-Adenosylmethionine|AdoMet|SAM| + Propanoyl phosphate <=> S-Adenosyl-L-homocysteine|S-Adenosylhomocysteine| + H+ + Butanoylphosphate

24725. R25540
   S-Adenosyl-L-methionine|S-Adenosylmethionine|AdoMet|SAM| + Propanoyl phosphate <=> S-Adenosyl-L-homocysteine|S-Adenosylhomocysteine| + Butanoylphosphate

24726. R27359
   Orthophosphate + 2 -(Butylamido)-4-hydroxybutanoic acid <=> L-Homoserine + Butanoylphosphate

24727. R31595
   Orthophosphate + O-Butanoylcarnitine <=> L-Carnitine + Butanoylphosphate

24728. R37855
   Orthophosphate + Phorbol 12,13-dibutanoate <=> Butanoylphosphate + Phorbol 13-butanoate

24729. R37856
   Butanoylphosphate + Metrifonate <=> Orthophosphate + Butonate

24730. R18789
   2 NADPH + Oxygen + H+ + Butonate <=> H2O + 2 NADP+|NADP|Nicotinamideadenine dinucleotide phosphate|beta-Nicotinamideadenine dinucleotide phosphate|TPN|Triphosphopyridinenucleotide| + Butanoic acid + Metrifonate

24731. R16255
   NADH|DPNH|Reducednicotinamide adenine dinucleotide| + Oxygen + H+ + Butanoic acid <=> H2O + NAD+|NAD|Nicotinamideadenine dinucleotide|DPN|Diphosphopyridinenucleotide|Nadide| + 2-Hydroxybutanoic acid

24732. R16038
   NADH|DPNH|Reducednicotinamide adenine dinucleotide| + Oxygen + H+ + Panogenin-3-o-alpha-L-rhamnopyranoside <=> H2O + NAD+|NAD|Nicotinamideadenine dinucleotide|DPN|Diphosphopyridinenucleotide|Nadide| + Sarmentoloside

24733. R16039
   NADH|DPNH|Reducednicotinamide adenine dinucleotide| + Oxygen + H+ + Coroglaucigenin-3-o-alpha-L-rhamnopyranoside <=> H2O + NAD+|NAD|Nicotinamideadenine dinucleotide|DPN|Diphosphopyridinenucleotide|Nadide| + Panogenin-3-o-alpha-L-rhamnopyranoside

24734. R13810
   NADPH + Oxygen + H+ + Coroglaucigenin-3-o-alpha-L-rhamnopyranoside <=> H2O + NADP+|NADP|Nicotinamideadenine dinucleotide phosphate|beta-Nicotinamideadenine dinucleotide phosphate|TPN|Triphosphopyridinenucleotide| + Panogenin-3-o-alpha-L-rhamnopyranoside

24735. R20227
   Oxygen + 2 H+ + Panogenin-3-o-alpha-L-rhamnopyranoside <=> H2O + Sarmentoloside

24736. R13109
   NADPH + Oxygen + H+ + Bipindoside <=> H2O + NADP+|NADP|Nicotinamideadenine dinucleotide phosphate|beta-Nicotinamideadenine dinucleotide phosphate|TPN|Triphosphopyridinenucleotide| + Sarmentoloside

24737. R12513
   NADPH + Oxygen + H+ + Fluorobenzene <=> NADP+|NADP|Nicotinamideadenine dinucleotide phosphate|beta-Nicotinamideadenine dinucleotide phosphate|TPN|Triphosphopyridinenucleotide| + 4-Fluorocyclohexadiene-cis,cis-1,2-diol

24738. R22376
   2 H+ + 4-Fluorocyclohexadiene-cis,cis-1,2-diol <=> Fluoride + cis-1,2-Dihydrobenzene-1,2-diol

24739. R12527
   NADPH + Oxygen + H+ + Benzene <=> NADP+|NADP|Nicotinamideadenine dinucleotide phosphate|beta-Nicotinamideadenine dinucleotide phosphate|TPN|Triphosphopyridinenucleotide| + cis-1,2-Dihydrobenzene-1,2-diol

24740. R22272
   2 H+ + 3-Chloro-cis-1,2-dihydroxycyclohexa-3,5-diene <=> Cl- + cis-1,2-Dihydrobenzene-1,2-diol

24741. R25733
   S-Adenosyl-L-methionine|S-Adenosylmethionine|AdoMet|SAM| + cis-1,2-Dihydrobenzene-1,2-diol <=> S-Adenosyl-L-homocysteine|S-Adenosylhomocysteine| + Toluene-cis-dihydrodiol

24742. R23831
   S-Adenosyl-L-methionine|S-Adenosylmethionine|AdoMet|SAM| + Tetrahydropalmatine <=> S-Adenosyl-L-homocysteine|S-Adenosylhomocysteine| + H+ + Corydaline

24743. R25541
   S-Adenosyl-L-methionine|S-Adenosylmethionine|AdoMet|SAM| + Tetrahydropalmatine <=> S-Adenosyl-L-homocysteine|S-Adenosylhomocysteine| + Corydaline

24744. R23833
   S-Adenosyl-L-methionine|S-Adenosylmethionine|AdoMet|SAM| + (S)-Norlaudanosoline <=> S-Adenosyl-L-homocysteine|S-Adenosylhomocysteine| + H+ + 6-O-Methylnorlaudanosoline

24745. R23834
   S-Adenosyl-L-methionine|S-Adenosylmethionine|AdoMet|SAM| + 2,3-Dihydroxytoluene <=> S-Adenosyl-L-homocysteine|S-Adenosylhomocysteine| + H+ + 3-Ethylcatechol

24746. R23837
   S-Adenosyl-L-methionine|S-Adenosylmethionine|AdoMet|SAM| + N-Caffeoylputrescine <=> S-Adenosyl-L-homocysteine|S-Adenosylhomocysteine| + H+ + Feruloylputrescine

24747. R23839
   S-Adenosyl-L-methionine|S-Adenosylmethionine|AdoMet|SAM| + O-Propanoylcarnitine <=> S-Adenosyl-L-homocysteine|S-Adenosylhomocysteine| + H+ + O-Butanoylcarnitine

24748. R23840
   S-Adenosyl-L-methionine|S-Adenosylmethionine|AdoMet|SAM| + Testosterone acetate <=> S-Adenosyl-L-homocysteine|S-Adenosylhomocysteine| + H+ + Testosterone propionate

24749. R23843
   S-Adenosyl-L-methionine|S-Adenosylmethionine|AdoMet|SAM| + 2-O-Caffeoylglucarate <=> S-Adenosyl-L-homocysteine|S-Adenosylhomocysteine| + H+ + O-Feruloylgalactarate

24750. R23845
   S-Adenosyl-L-methionine|S-Adenosylmethionine|AdoMet|SAM| + 5beta-Cholestan-3-one <=> S-Adenosyl-L-homocysteine|S-Adenosylhomocysteine| + H+ + 5alpha-Campestan-3-one

24751. R24335
   S-Adenosyl-L-methionine|S-Adenosylmethionine|AdoMet|SAM| + 5beta-Cholestan-3-one <=> S-Adenosyl-L-homocysteine|S-Adenosylhomocysteine| + 5alpha-Campestan-3-one

24752. R23846
   S-Adenosyl-L-methionine|S-Adenosylmethionine|AdoMet|SAM| + N5-Methyl-L-glutamine <=> S-Adenosyl-L-homocysteine|S-Adenosylhomocysteine| + H+ + N5-Ethyl-L-glutamine

24753. R23849
   S-Adenosyl-L-methionine|S-Adenosylmethionine|AdoMet|SAM| + (E)-2-Methylpropanal oxime <=> S-Adenosyl-L-homocysteine|S-Adenosylhomocysteine| + H+ + (E)-2-Methylbutanal oxime

24754. R25693
   S-Adenosyl-L-methionine|S-Adenosylmethionine|AdoMet|SAM| + (E)-2-Methylpropanal oxime <=> S-Adenosyl-L-homocysteine|S-Adenosylhomocysteine| + (E)-2-Methylbutanal oxime

24755. R23851
   S-Adenosyl-L-methionine|S-Adenosylmethionine|AdoMet|SAM| + Aldohexose 6-phosphate <=> S-Adenosyl-L-homocysteine|S-Adenosylhomocysteine| + H+ + 1-Deoxy-D-altro-heptulose 7-phosphate

24756. R23853
   S-Adenosyl-L-methionine|S-Adenosylmethionine|AdoMet|SAM| + L-2,4-Diaminobutanoate <=> S-Adenosyl-L-homocysteine|S-Adenosylhomocysteine| + H+ + (2R,4S)-2,4-Diaminopentanoate

24757. R23855
   S-Adenosyl-L-methionine|S-Adenosylmethionine|AdoMet|SAM| + Protein L-isoaspartate <=> S-Adenosyl-L-homocysteine|S-Adenosylhomocysteine| + H+ + Protein L-isoaspartate methyl ester

24758. R23856
   S-Adenosyl-L-methionine|S-Adenosylmethionine|AdoMet|SAM| + 3-Hydroxybenzyl alcohol <=> S-Adenosyl-L-homocysteine|S-Adenosylhomocysteine| + H+ + 3-Methoxybenzyl alcohol

24759. R23857
   S-Adenosyl-L-methionine|S-Adenosylmethionine|AdoMet|SAM| + Fatty acid methyl ester <=> S-Adenosyl-L-homocysteine|S-Adenosylhomocysteine| + H+ + Long-chain-fatty-acyl ethyl ester

24760. R23858
   S-Adenosyl-L-methionine|S-Adenosylmethionine|AdoMet|SAM| + 3-Amino-L-alanine <=> S-Adenosyl-L-homocysteine|S-Adenosylhomocysteine| + H+ + 3-Methylamino-L-alanine

24761. R23859
   S-Adenosyl-L-methionine|S-Adenosylmethionine|AdoMet|SAM| + L-Tyrosine methyl ester <=> S-Adenosyl-L-homocysteine|S-Adenosylhomocysteine| + H+ + Tyr-OEt

24762. R25702
   S-Adenosyl-L-methionine|S-Adenosylmethionine|AdoMet|SAM| + L-Tyrosine methyl ester <=> S-Adenosyl-L-homocysteine|S-Adenosylhomocysteine| + Tyr-OEt

24763. R27419
   Orthophosphate + Ac-Tyr-OEt <=> Acetyl phosphate + Tyr-OEt

24764. R29520
   Methanol + Tyr-OEt <=> Ethanol + L-Tyrosine methyl ester

24765. R19452
   2 NADPH + Oxygen + H+ + L-Tyrosine methyl ester 4-sulfate <=> H2O + 2 NADP+|NADP|Nicotinamideadenine dinucleotide phosphate|beta-Nicotinamideadenine dinucleotide phosphate|TPN|Triphosphopyridinenucleotide| + Sulfate + L-Tyrosine methyl ester

24766. R25257
   S-Adenosyl-L-methionine|S-Adenosylmethionine|AdoMet|SAM| + L-Tyrosine <=> S-Adenosyl-L-homocysteine|S-Adenosylhomocysteine| + L-Tyrosine methyl ester

24767. R23860
   S-Adenosyl-L-methionine|S-Adenosylmethionine|AdoMet|SAM| + N(omega)-Nitro-L-arginine <=> S-Adenosyl-L-homocysteine|S-Adenosylhomocysteine| + H+ + N(omega)-Nitro-L-arginine methyl ester

24768. R23862
   S-Adenosyl-L-methionine|S-Adenosylmethionine|AdoMet|SAM| + D-Erythritol 4-phosphate <=> S-Adenosyl-L-homocysteine|S-Adenosylhomocysteine| + H+ + 2-C-Methyl-D-erythritol 4-phosphate

24769. R23863
   S-Adenosyl-L-methionine|S-Adenosylmethionine|AdoMet|SAM| + Magnesium protoporphyrin <=> S-Adenosyl-L-homocysteine|S-Adenosylhomocysteine| + H+ + Magnesium protoporphyrin monomethyl ester

24770. R23865
   S-Adenosyl-L-methionine|S-Adenosylmethionine|AdoMet|SAM| + 2-Aminoethylphosphonate <=> S-Adenosyl-L-homocysteine|S-Adenosylhomocysteine| + H+ + N-Monomethyl-2-aminoethylphosphonate

24771. R23868
   S-Adenosyl-L-methionine|S-Adenosylmethionine|AdoMet|SAM| + Resveratrol <=> S-Adenosyl-L-homocysteine|S-Adenosylhomocysteine| + H+ + 3-Methoxy-4',5-dihydroxy-trans-stilbene

24772. R26235
   5,6,7,8-Tetrahydromethanopterin|H4MPT|Tetrahydromethanopterin| + 3-Methoxy-4',5-dihydroxy-trans-stilbene <=> Resveratrol + 5-Methyl-5,6,7,8-tetrahydromethanopterin|5-Methyltetrahydromethanopterin|5-Methyl-H4MPT|

24773. R14857
   H2O + NADP+|NADP|Nicotinamideadenine dinucleotide phosphate|beta-Nicotinamideadenine dinucleotide phosphate|TPN|Triphosphopyridinenucleotide| + Piceatannol <=> NADPH + Oxygen + H+ + Resveratrol

24774. R16995
   H2O + NAD+|NAD|Nicotinamideadenine dinucleotide|DPN|Diphosphopyridinenucleotide|Nadide| + Piceatannol <=> NADH|DPNH|Reducednicotinamide adenine dinucleotide| + Oxygen + H+ + Resveratrol

24775. R42550
   UDP-glucose + Resveratrol <=> UDP + Piceid

24776. R13295
   NADPH + Oxygen + H+ + Piceid <=> H2O + NADP+|NADP|Nicotinamideadenine dinucleotide phosphate|beta-Nicotinamideadenine dinucleotide phosphate|TPN|Triphosphopyridinenucleotide| + Astringin

24777. R12515
   NADPH + Oxygen + H+ + Phenanthrene <=> NADP+|NADP|Nicotinamideadenine dinucleotide phosphate|beta-Nicotinamideadenine dinucleotide phosphate|TPN|Triphosphopyridinenucleotide| + trans-9(S),10(S)-Dihydrodiolphenanthrene

24778. R12524
   NADPH + Oxygen + H+ + trans-Cinnamate <=> NADP+|NADP|Nicotinamideadenine dinucleotide phosphate|beta-Nicotinamideadenine dinucleotide phosphate|TPN|Triphosphopyridinenucleotide| + cis-3-(3-Carboxyethenyl)-3,5-cyclohexadiene-1,2-diol

24779. R21412
   NADH|DPNH|Reducednicotinamide adenine dinucleotide| + Oxygen + H+ + cis-3-(Carboxy-ethyl)-3,5-cyclo-hexadiene-1,2-diol <=> 2 H2O + NAD+|NAD|Nicotinamideadenine dinucleotide|DPN|Diphosphopyridinenucleotide|Nadide| + cis-3-(3-Carboxyethenyl)-3,5-cyclohexadiene-1,2-diol

24780. R131716
   cis-3-(3-Carboxyethenyl)-3,5-cyclohexadiene-1,2-diol <=> CO2 + Styrene-cis-2,3-dihydrodiol

24781. R12546
   NADPH + Oxygen + H+ + Styrene <=> NADP+|NADP|Nicotinamideadenine dinucleotide phosphate|beta-Nicotinamideadenine dinucleotide phosphate|TPN|Triphosphopyridinenucleotide| + Styrene-cis-2,3-dihydrodiol

24782. R132733
   Styrene-cis-2,3-dihydrodiol <=> Hydrogen peroxide|H2O2|Oxydol| + Styrene

24783. R9710
   Oxygen + 2-trans-Dodecenoyl-CoA <=> Hydrogen peroxide|H2O2|Oxydol| + trans,cis-Lauro-2,6-dienoyl-CoA

24784. R9716
   Oxygen + Oleoylphosphatidylcholine <=> Hydrogen peroxide|H2O2|Oxydol| + Linoleoylphosphatidylcholine

24785. R9718
   Oxygen + 5alpha-Pregnane-3,20-dione <=> Hydrogen peroxide|H2O2|Oxydol| + 5beta-Pregn-11-ene-3,20-dione

24786. R17329
   NADPH + Oxygen + H+ + 5beta-Pregn-11-ene-3,20-dione <=> H2O + NADP+|NADP|Nicotinamideadenine dinucleotide phosphate|beta-Nicotinamideadenine dinucleotide phosphate|TPN|Triphosphopyridinenucleotide| + 11alpha,12alpha-Epoxy-5beta-pregnane-3,20-dione

24787. R17495
   NADH|DPNH|Reducednicotinamide adenine dinucleotide| + Oxygen + H+ + 5beta-Pregn-11-ene-3,20-dione <=> H2O + NAD+|NAD|Nicotinamideadenine dinucleotide|DPN|Diphosphopyridinenucleotide|Nadide| + 11alpha,12alpha-Epoxy-5beta-pregnane-3,20-dione

24788. R16040
   NADH|DPNH|Reducednicotinamide adenine dinucleotide| + Oxygen + H+ + Corotoxigenin-3-O-alpha-L-rhamnopyranoside <=> H2O + NAD+|NAD|Nicotinamideadenine dinucleotide|DPN|Diphosphopyridinenucleotide|Nadide| + Convallatoxin

24789. R16041
   NADH|DPNH|Reducednicotinamide adenine dinucleotide| + Oxygen + H+ + Corotoxigenin-3-O-alpha-L-rhamnopyranoside <=> H2O + NAD+|NAD|Nicotinamideadenine dinucleotide|DPN|Diphosphopyridinenucleotide|Nadide| + Adonitoxin

24790. R16042
   NADH|DPNH|Reducednicotinamide adenine dinucleotide| + Oxygen + H+ + beta-Hydroxyacteoside <=> H2O + NAD+|NAD|Nicotinamideadenine dinucleotide|DPN|Diphosphopyridinenucleotide|Nadide| + Hellicoside

24791. R16043
   NADH|DPNH|Reducednicotinamide adenine dinucleotide| + Oxygen + H+ + Akeboside Ste <=> H2O + NAD+|NAD|Nicotinamideadenine dinucleotide|DPN|Diphosphopyridinenucleotide|Nadide| + Akeboside Stf

24792. R13814
   NADPH + Oxygen + H+ + Akeboside Ste <=> H2O + NADP+|NADP|Nicotinamideadenine dinucleotide phosphate|beta-Nicotinamideadenine dinucleotide phosphate|TPN|Triphosphopyridinenucleotide| + Akeboside Stf

24793. R21896
   NADH|DPNH|Reducednicotinamide adenine dinucleotide| + H+ + Akeboside Stf <=> H2O + NAD+|NAD|Nicotinamideadenine dinucleotide|DPN|Diphosphopyridinenucleotide|Nadide| + Akeboside Ste

24794. R16046
   NADH|DPNH|Reducednicotinamide adenine dinucleotide| + Oxygen + H+ + 2-Deoxy-scyllo-inosamine <=> H2O + NAD+|NAD|Nicotinamideadenine dinucleotide|DPN|Diphosphopyridinenucleotide|Nadide| + 1-Amino-1-deoxy-scyllo-inositol

24795. R13817
   NADPH + Oxygen + H+ + 2-Deoxy-scyllo-inosamine <=> H2O + NADP+|NADP|Nicotinamideadenine dinucleotide phosphate|beta-Nicotinamideadenine dinucleotide phosphate|TPN|Triphosphopyridinenucleotide| + 1-Amino-1-deoxy-scyllo-inositol

24796. R20231
   Oxygen + 2 H+ + 2-Deoxy-scyllo-inosamine <=> H2O + 1-Amino-1-deoxy-scyllo-inositol

24797. R43179
   1-Amino-1-deoxy-scyllo-inositol + UDP-glucosamine <=> UDP + Fortimicin FU-10

24798. R13835
   NADPH + Oxygen + H+ + Istamycin FU-10 <=> H2O + NADP+|NADP|Nicotinamideadenine dinucleotide phosphate|beta-Nicotinamideadenine dinucleotide phosphate|TPN|Triphosphopyridinenucleotide| + Fortimicin FU-10

24799. R16065
   NADH|DPNH|Reducednicotinamide adenine dinucleotide| + Oxygen + H+ + Istamycin FU-10 <=> H2O + NAD+|NAD|Nicotinamideadenine dinucleotide|DPN|Diphosphopyridinenucleotide|Nadide| + Fortimicin FU-10

24800. R20241
   Oxygen + 2 H+ + Istamycin FU-10 <=> H2O + Fortimicin FU-10

24801. R46519
   Orthophosphate + Fortimicin FU-10 <=> 1-Amino-1-deoxy-scyllo-inositol + D-Galactosamine 1-phosphate

24802. R62536
   ATP + 1-Amino-1-deoxy-scyllo-inositol 4-phosphate <=> 1-Amino-1-deoxy-scyllo-inositol + Adenosine tetraphosphate

24803. R63483
   Orthophosphate + 1-Amino-1-deoxy-scyllo-inositol 4-phosphate <=> Diphosphate + 1-Amino-1-deoxy-scyllo-inositol

24804. R64137
   Diphosphate + 1-Amino-1-deoxy-scyllo-inositol 4-phosphate <=> Polyphosphate + 1-Amino-1-deoxy-scyllo-inositol

24805. R64459
   UDP + 1-Amino-1-deoxy-scyllo-inositol 4-phosphate <=> UTP + 1-Amino-1-deoxy-scyllo-inositol

24806. R64967
   AMP + 1-Amino-1-deoxy-scyllo-inositol 4-phosphate <=> ADP + 1-Amino-1-deoxy-scyllo-inositol

24807. R65325
   D-Glucose + 1-Amino-1-deoxy-scyllo-inositol 4-phosphate <=> D-Glucose 6-phosphate + 1-Amino-1-deoxy-scyllo-inositol

24808. R65806
   GDP + 1-Amino-1-deoxy-scyllo-inositol 4-phosphate <=> GTP + 1-Amino-1-deoxy-scyllo-inositol

24809. R66040
   DNA + 1-Amino-1-deoxy-scyllo-inositol 4-phosphate <=> 1-Amino-1-deoxy-scyllo-inositol + 5'-Phospho-DNA

24810. R66562
   RNA + 1-Amino-1-deoxy-scyllo-inositol 4-phosphate <=> 1-Amino-1-deoxy-scyllo-inositol + (5')ppPur-mRNA